Transport in an organism or community that the file does not name
Subsystem of EhellemSwiss (maureencarey/paradigm), a genome-scale metabolic model of an organism or community that the file does not name. It holds 112 reactions and 16 genes.
The model file names no subsystems; reactions are grouped by the subsystem or pathway that their identifiers have in BiGG, VMH, KEGG or MetaCyc, so a group may be only a fragment of its pathway.

1. D-xylose transport via ABC system (XYLabc)
   ATP [cytosol] + H2O [cytosol] + D-Xylose [extracellular space] -> ADP [cytosol] + H+ [cytosol] + Phosphate [cytosol] + D-Xylose [cytosol]
   Genes: KMI_111420-t26_1-p1
   Rhea 29901, 29900; MetaNetX MNXR105268

2. D galactose transport in via proton symport (GALt2)
   D-Galactose [extracellular space] + H+ [extracellular space] -> D-Galactose [cytosol] + H+ [cytosol]
   Genes: KMI_040130-t26_1-p1
   Rhea 29021, 29020; MetaNetX MNXR100026

3. L-isoleucine transport via ABC system (ILEabc)
   ATP [cytosol] + H2O [cytosol] + L-Isoleucine [extracellular space] -> ADP [cytosol] + H+ [cytosol] + L-Isoleucine [cytosol] + Phosphate [cytosol]
   Genes: KMI_111180-t26_1-p1
   Rhea 29821, 29822; MetaNetX MNXR100821

4. Spermidine transport via ABC system (SPMDabc), EC 3.6.3.31
   ATP [cytosol] + H2O [cytosol] + Spermidine [extracellular space] -> ADP [cytosol] + H+ [cytosol] + Phosphate [cytosol] + Spermidine [cytosol]
   Genes: KMI_030280-t26_1-p1
   Rhea 30000, 30002; MetaNetX MNXR104494

5. L-valine transport via ABC system (VALabc)
   ATP [cytosol] + H2O [cytosol] + L-Valine [extracellular space] -> ADP [cytosol] + H+ [cytosol] + Phosphate [cytosol] + L-Valine [cytosol]
   Genes: KMI_111180-t26_1-p1
   Rhea 29804, 29806; MetaNetX MNXR105187

6. Iron (III) transport via ABC system (FE3abc), EC 3.6.3.30
   ATP [cytosol] + Iron (Fe3+) [extracellular space] + H2O [cytosol] -> ADP [cytosol] + Iron (Fe3+) [cytosol] + H+ [cytosol] + Phosphate [cytosol]
   Genes: KMI_080020-t26_1-p1 or KMI_111180-t26_1-p1 or KMI_111420-t26_1-p1
   Rhea 12334, 12333; MetaNetX MNXR99525

7. Putrescine transport via ABC system (PTRCabc), EC 3.6.3.31
   ATP [cytosol] + H2O [cytosol] + Putrescine [extracellular space] -> ADP [cytosol] + H+ [cytosol] + Phosphate [cytosol] + Putrescine [cytosol]
   Genes: KMI_030280-t26_1-p1
   Rhea 29998, 29997; MetaNetX MNXR103338

8. D-xylose transport in via proton symport (XYLt2)
   H+ [extracellular space] + D-Xylose [extracellular space] -> H+ [cytosol] + D-Xylose [cytosol]
   Genes: KMI_040130-t26_1-p1
   Rhea 28959, 28961; MetaNetX MNXR105271

9. Na+/K+ Exchanging ATPase (NaKt_1), EC 3.6.3.9
   ATP [cytosol] + H2O [cytosol] + Potassium [extracellular space] + Sodium [cytosol] -> ADP [cytosol] + H+ [cytosol] + Potassium [cytosol] + Sodium [extracellular space] + Phosphate [cytosol]
   Genes: KMI_020240-t26_1-p1
   Rhea 18353, 18355; MetaNetX MNXR102074

10. Calcium efflux  via ABC system (CA2abc1), EC 3.6.3.8
   ATP [cytosol] + Calcium [cytosol] + H2O [cytosol] -> ADP [cytosol] + Calcium [extracellular space] + H+ [cytosol] + Phosphate [cytosol]
   Genes: KMI_020240-t26_1-p1
   Rhea 18108, 18105; MetaNetX MNXR96435

11. Ferrichrome transport via ABC system (FERRICHabc)
   ATP [cytosol] + Ferrichrome C24H38FeN9O11 [extracellular space] + H2O [cytosol] -> ADP [cytosol] + Ferrichrome C24H38FeN9O11 [cytosol] + H+ [cytosol] + Phosphate [cytosol]
   Genes: KMI_080020-t26_1-p1 or KMI_111180-t26_1-p1
   MetaNetX MNXR99581

12. L-alanine transport via ABC system (ALAabc)
   L-Alanine [extracellular space] + ATP [cytosol] + H2O [cytosol] -> ADP [cytosol] + L-Alanine [cytosol] + H+ [cytosol] + Phosphate [cytosol]
   Genes: KMI_111180-t26_1-p1
   MetaNetX MNXR95703

13. Cobalt transport via ABC system (COabc)
   ATP [cytosol] + Co2+ [extracellular space] + H2O [cytosol] -> ADP [cytosol] + Co2+ [cytosol] + H+ [cytosol] + Phosphate [cytosol]
   Genes: KMI_051220-t26_1-p1
   Rhea 32780, 32779; MetaNetX MNXR96862

14. L-leucine transport via ABC system (LEUabc)
   ATP [cytosol] + H2O [cytosol] + L-Leucine [extracellular space] -> ADP [cytosol] + H+ [cytosol] + L-Leucine [cytosol] + Phosphate [cytosol]
   Genes: KMI_111180-t26_1-p1
   Rhea 29809, 29810; MetaNetX MNXR101054

15. D-ribose transport via ABC system (RIBabc), EC 3.6.3.17
   ATP [cytosol] + H2O [cytosol] + D-Ribose [extracellular space] -> ADP [cytosol] + H+ [cytosol] + Phosphate [cytosol] + D-Ribose [cytosol]
   Genes: KMI_111420-t26_1-p1
   Rhea 29904, 29905; MetaNetX MNXR104034

16. Zinc transport via ABC system (ZNabc), EC 3.6.3.5
   ATP [cytosol] + H2O [cytosol] + Zinc [extracellular space] -> ADP [cytosol] + H+ [cytosol] + Phosphate [cytosol] + Zinc [cytosol]
   Genes: KMI_111420-t26_1-p1
   Rhea 29796, 29798; MetaNetX MNXR105281

17. Iron  III  dicitrate transport via ABC system (FEDCabc)
   ATP [cytosol] + 2 Citrate [extracellular space] + Iron (Fe3+) [extracellular space] + H2O [cytosol] -> ADP [cytosol] + 2 Citrate [cytosol] + Iron (Fe3+) [cytosol] + H+ [cytosol] + Phosphate [cytosol]
   Genes: KMI_080020-t26_1-p1
   MetaNetX MNXR99538

18. L-glutamine transport via ABC system (GLNabc), EC 3.6.3.21
   ATP [cytosol] + L-Glutamine [extracellular space] + H2O [cytosol] -> ADP [cytosol] + L-Glutamine [cytosol] + H+ [cytosol] + Phosphate [cytosol]
   Genes: KMI_051220-t26_1-p1
   Rhea 29895, 29896; MetaNetX MNXR100258

19. Taurine transport via ABC system (TAURabc), EC 3.6.3.36
   ATP [cytosol] + H2O [cytosol] + Taurine C2H7NO3S [extracellular space] -> ADP [cytosol] + H+ [cytosol] + Phosphate [cytosol] + Taurine C2H7NO3S [cytosol]
   Genes: KMI_101460-t26_1-p1
   Rhea 14613, 14616; MetaNetX MNXR104732

20. Iron (II) transport via ABC system (FE2abc)
   ATP [cytosol] + Fe2+ [extracellular space] + H2O [cytosol] -> ADP [cytosol] + Fe2+ [cytosol] + H+ [cytosol] + Phosphate [cytosol]
   Genes: KMI_081270-t26_1-p1
   MetaNetX MNXR99504

21. L-glutamate transport via ABC system (GLUabc), EC 3.6.3.21
   ATP [cytosol] + L-Glutamate [extracellular space] + H2O [cytosol] -> ADP [cytosol] + L-Glutamate [cytosol] + H+ [cytosol] + Phosphate [cytosol]
   Genes: KMI_030280-t26_1-p1
   Rhea 29038, 29035; MetaNetX MNXR100299

22. Nickel transport via ABC system (NIabc), EC 3.6.3.24
   ATP [cytosol] + H2O [cytosol] + Nickel [extracellular space] -> ADP [cytosol] + H+ [cytosol] + Nickel [cytosol] + Phosphate [cytosol]
   Genes: KMI_030280-t26_1-p1
   Rhea 15557, 15560; MetaNetX MNXR101959

23. H+-exporting ATPase (ATPS1), EC 3.6.3.6
   ATP [cytosol] + H2O [cytosol] + H+ [cytosol] -> ADP [cytosol] + 2 H+ [extracellular space] + Phosphate [cytosol]
   Genes: KMI_100960-t26_1-p1
   Rhea 20853, 20852; MetaNetX MNXR96133

24. L-arabinose transport via proton symport (ARBt2r)
   L-Arabinose [extracellular space] + H+ [extracellular space] -> L-Arabinose [cytosol] + H+ [cytosol]
   Genes: KMI_040130-t26_1-p1
   MetaNetX MNXR95936

25. Sulfate transport via ABC system (SULabc), EC 3.6.3.25
   ATP [cytosol] + H2O [cytosol] + Sulfate [extracellular space] -> ADP [cytosol] + H+ [cytosol] + Phosphate [cytosol] + Sulfate [cytosol]
   Rhea 10195, 10193; MetaNetX MNXR104655

26. Cysteate transport via ABC system (LCYSTabc)
   L-Cysteate [extracellular space] + ATP [cytosol] + H2O [cytosol] -> L-Cysteate [cytosol] + ADP [cytosol] + H+ [cytosol] + Phosphate [cytosol]
   MetaNetX MNXR101033

27. ATP synthase three protons for one ATP (ATPS3r)
   ADP [cytosol] + 3 H+ [extracellular space] + Phosphate [cytosol] -> ATP [cytosol] + H2O [cytosol] + 2 H+ [cytosol]

28. Thiosulfate transport via ABC system (TSULabc), EC 3.6.3.25
   ATP [cytosol] + H2O [cytosol] + Thiosulfate [extracellular space] -> ADP [cytosol] + H+ [cytosol] + Phosphate [cytosol] + Thiosulfate [cytosol]
   Rhea 29871, 29872; MetaNetX MNXR104964

29. Manganese transport via ABC system (MNabc), EC 3.6.3.35
   ATP [cytosol] + H2O [cytosol] + Manganese [extracellular space] -> ADP [cytosol] + H+ [cytosol] + Manganese [cytosol] + Phosphate [cytosol]
   Rhea 17368, 17365; MetaNetX MNXR101680

30. L glutamate transport via proton symport  reversible (GLUt2r)
   L-Glutamate [extracellular space] + H+ [extracellular space] -> L-Glutamate [cytosol] + H+ [cytosol]
   MetaNetX MNXR100300

31. Heme transport via ABC system (HEMEti), EC 3.6.3.41
   ATP [cytosol] + H2O [cytosol] + Protoheme C34H30FeN4O4 [extracellular space] -> ADP [cytosol] + H+ [cytosol] + Protoheme C34H30FeN4O4 [cytosol] + Phosphate [cytosol]
   Rhea 19263, 19261; MetaNetX MNXR100597

32. Methanesulfonate transport via ABC system (MSO3abc)
   ATP [cytosol] + H2O [cytosol] + Methanesulfonate [extracellular space] -> ADP [cytosol] + H+ [cytosol] + Methanesulfonate [cytosol] + Phosphate [cytosol]
   MetaNetX MNXR101741

33. Bicarbonate transport via ABC (HCO3abc)
   ATP [cytosol] + H2O [cytosol] + Bicarbonate [extracellular space] -> ADP [cytosol] + H+ [cytosol] + Bicarbonate [cytosol] + Phosphate [cytosol]
   MetaNetX MNXR96227

34. L-histidine transport via ABC system (HISabc), EC 3.6.3.21
   ATP [cytosol] + H2O [cytosol] + L-Histidine [extracellular space] -> ADP [cytosol] + H+ [cytosol] + L-Histidine [cytosol] + Phosphate [cytosol]
   Rhea 29891, 29894; MetaNetX MNXR100644

35. Manganese transport in via proton symport (MNt2)
   H+ [extracellular space] + Manganese [extracellular space] -> H+ [cytosol] + Manganese [cytosol]
   Rhea 29008, 29007; MetaNetX MNXR101681

36. Molybdate transport via ABC system (MOBDabc), EC 3.6.3.29
   ATP [cytosol] + H2O [cytosol] + Molybdate [extracellular space] -> ADP [cytosol] + H+ [cytosol] + Molybdate [cytosol] + Phosphate [cytosol]
   Rhea 22021, 22023; MetaNetX MNXR101689

37. Pyrophosphate energized proton pump (PPA_1), EC 3.6.1.1
   H2O [cytosol] + Diphosphate [cytosol] -> H+ [extracellular space] + 2 Phosphate [cytosol]
   Rhea 24578, 24576; KEGG R00004; MetaNetX MNXR100808

38. L-methionine transport via ABC system (METabc)
   ATP [cytosol] + H2O [cytosol] + L-Methionine [extracellular space] -> ADP [cytosol] + H+ [cytosol] + L-Methionine [cytosol] + Phosphate [cytosol]
   Rhea 29781, 32830; MetaNetX MNXR101489

39. L aspartate reversible transport via proton symport (ASPt2r)
   L-Aspartate [extracellular space] + H+ [extracellular space] -> L-Aspartate [cytosol] + H+ [cytosol]
   MetaNetX MNXR96106

40. Magnesium transport via ABC system (MG2abc), EC 3.6.3.2
   ATP [cytosol] + H2O [cytosol] + Magnesium [extracellular space] -> ADP [cytosol] + H+ [cytosol] + Magnesium [cytosol] + Phosphate [cytosol]
   Rhea 10261, 10263; MetaNetX MNXR101505

41. D-methionine transport via ABC system (METDabc)
   ATP [cytosol] + H2O [cytosol] + D-Methionine [extracellular space] -> ADP [cytosol] + H+ [cytosol] + D-Methionine [cytosol] + Phosphate [cytosol]
   Rhea 29768, 29767; MetaNetX MNXR101472

42. Phosphatidylglycerol transport via ABC system (n-C14:1, periplasm) (PG141abcppc)
   ATP [cytosol] + H2O [cytosol] + Phosphatidylglycerol (ditetradec-7-enoyl, n-C14:1) [cytosol] -> ADP [cytosol] + H+ [cytosol] + Phosphatidylglycerol (ditetradec-7-enoyl, n-C14:1) [extracellular space] + Phosphate [cytosol]
   Genes: KMI_030100-t26_1-p1 or KMI_101160-t26_1-p1 or KMI_111030-t26_1-p1

43. Phosphatidylglycerol transport via ABC system (n-C18:0, periplasm) (PG180abcppc)
   ATP [cytosol] + H2O [cytosol] + Phosphatidylglycerol (dioctadecanoyl, n-C18:0) [cytosol] -> ADP [cytosol] + H+ [cytosol] + Phosphatidylglycerol (dioctadecanoyl, n-C18:0) [extracellular space] + Phosphate [cytosol]
   Genes: KMI_030100-t26_1-p1 or KMI_101160-t26_1-p1 or KMI_111030-t26_1-p1

44. Phosphatidylglycerophosphate transport via ABC system (n-C14:0, periplasm) (PGP140abcppc)
   ATP [cytosol] + H2O [cytosol] + Phosphatidylglycerophosphate (ditetradecanoyl, n-C14:0) [cytosol] -> ADP [cytosol] + H+ [cytosol] + Phosphatidylglycerophosphate (ditetradecanoyl, n-C14:0) [extracellular space] + Phosphate [cytosol]
   Genes: KMI_030100-t26_1-p1 or KMI_101160-t26_1-p1 or KMI_111030-t26_1-p1

45. Arabinose modified core oligosaccharide lipid A transport via ABC system (periplasm to extracellular) (ACOLIPAabctexc)
   4-Amino-4-deoxy-L-arabinose modified core oligosaccharide lipid A [extracellular space] + ATP [cytosol] + H2O [cytosol] -> 4-Amino-4-deoxy-L-arabinose modified core oligosaccharide lipid A [cytosol] + ADP [cytosol] + H+ [cytosol] + Phosphate [cytosol]
   Genes: KMI_080020-t26_1-p1 or KMI_101460-t26_1-p1

46. Fatty-acid-CoA ligase (decanoate transport via vectoral Co-A coupling) (FACOAL100t2ppc)
   ATP [cytosol] + CoA [cytosol] + Decanoate (n-C10:0) [extracellular space] + H+ [extracellular space] -> AMP [cytosol] + Decanoyl-CoA (n-C10:0CoA) [cytosol] + H+ [cytosol] + Diphosphate [cytosol]
   Genes: KMI_100830-t26_1-p1

47. Fatty-acid-CoA ligase (hexadecenoate transport via vectoral Co-A coupling) (FACOAL161t2ppc)
   ATP [cytosol] + CoA [cytosol] + H+ [extracellular space] + Hexadecenoate (n-C16:1) [extracellular space] -> AMP [cytosol] + H+ [cytosol] + Hexadecenoyl-CoA (n-C16:1CoA) [cytosol] + Diphosphate [cytosol]
   Genes: KMI_100830-t26_1-p1

48. Fatty-acid-CoA ligase (octadecanoate transport via vectoral Co-A coupling) (FACOAL180t2ppc)
   ATP [cytosol] + CoA [cytosol] + H+ [extracellular space] + Octadecanoate (n-C18:0) [extracellular space] -> AMP [cytosol] + H+ [cytosol] + Diphosphate [cytosol] + Stearoyl-CoA (n-C18:0CoA) [cytosol]
   Genes: KMI_100830-t26_1-p1

49. Enterobacterial common antigen (x4) core oligosaccharide lipid A transport via ABC system (periplasm to extracellular) (ECA4COLIPAabctexc)
   ATP [cytosol] + (enterobacterial common antigen)x4 core oligosaccharide lipid A [extracellular space] + H2O [cytosol] -> ADP [cytosol] + (enterobacterial common antigen)x4 core oligosaccharide lipid A [cytosol] + H+ [cytosol] + Phosphate [cytosol]
   Genes: KMI_080020-t26_1-p1 or KMI_101460-t26_1-p1

50. Urea transport via ABC system (periplasm) (UREAabcppc)
   ATP [cytosol] + H2O [cytosol] + Urea [extracellular space] -> ADP [cytosol] + H+ [cytosol] + Phosphate [cytosol] + Urea [cytosol]
   Genes: KMI_070510-t26_1-p1

51. Chromate transport via ABC system (periplasm) (CRO4abcppc)
   ATP [cytosol] + Chromate [extracellular space] + H2O [cytosol] -> ADP [cytosol] + Chromate [cytosol] + H+ [cytosol] + Phosphate [cytosol]
   Genes: KMI_101460-t26_1-p1

52. Ethanesulfonate transport via ABC system (periplasm) (ETHSO3abcppc)
   ATP [cytosol] + Ethanesulfonate [extracellular space] + H2O [cytosol] -> ADP [cytosol] + Ethanesulfonate [cytosol] + H+ [cytosol] + Phosphate [cytosol]
   Genes: KMI_051220-t26_1-p1 or KMI_111420-t26_1-p1

53. Iron (III) transport via ABC system (GTP) (periplasm) (FE3Gabcppc)
   Iron (Fe3+) [extracellular space] + GTP [cytosol] + H2O [cytosol] -> Iron (Fe3+) [cytosol] + GDP [cytosol] + H+ [cytosol] + Phosphate [cytosol]
   Genes: KMI_061100-t26_1-p1

54. Fatty-acid-CoA ligase (dodecanoate transport via vectoral Co-A coupling) (FACOAL120t2ppc)
   ATP [cytosol] + CoA [cytosol] + Dodecanoate (n-C12:0) [extracellular space] + H+ [extracellular space] -> AMP [cytosol] + Dodecanoyl-CoA (n-C12:0CoA) [cytosol] + H+ [cytosol] + Diphosphate [cytosol]
   Genes: KMI_100830-t26_1-p1

55. Fatty-acid-CoA ligase (octanoate transport via vectoral Co-A coupling) (FACOAL80t2ppc)
   ATP [cytosol] + CoA [cytosol] + H+ [extracellular space] + Octanoate (n-C8:0) [extracellular space] -> AMP [cytosol] + H+ [cytosol] + Octanoyl-CoA (n-C8:0CoA) [cytosol] + Diphosphate [cytosol]
   Genes: KMI_100830-t26_1-p1

56. Geobacter metallireucens modelified lipid A transport via ABC system (periplasm) (GM1LIPAabcppc)
   ATP [cytosol] + H2O [cytosol] + Heptosyl-glucosyl-heptosyl-heptosyl-kdo2-lipidA [cytosol] -> ADP [cytosol] + H+ [cytosol] + Heptosyl-glucosyl-heptosyl-heptosyl-kdo2-lipidA [extracellular space] + Phosphate [cytosol]
   Genes: KMI_111030-t26_1-p1

57. Geobacter metallireucens modelified lipid A transport via ABC system (periplasm) (GM2LIPAabcppc)
   ATP [cytosol] + H2O [cytosol] + Heptosyl-glucosyl-heptosyl-heptosyl-kdo2-lipidA (glucosediamine) [cytosol] -> ADP [cytosol] + H+ [cytosol] + Heptosyl-glucosyl-heptosyl-heptosyl-kdo2-lipidA (glucosediamine) [extracellular space] + Phosphate [cytosol]
   Genes: KMI_111030-t26_1-p1

58. Phosphatidate transport via ABC system (n-C14:0, periplasm) (PA140abcppc)
   ATP [cytosol] + H2O [cytosol] + 1,2-ditetradecanoyl-sn-glycerol 3-phosphate [cytosol] -> ADP [cytosol] + H+ [cytosol] + 1,2-ditetradecanoyl-sn-glycerol 3-phosphate [extracellular space] + Phosphate [cytosol]
   Genes: KMI_030100-t26_1-p1 or KMI_101160-t26_1-p1 or KMI_111030-t26_1-p1

59. Butanesulfonate transport via ABC system (periplasm) (BUTSO3abcppc)
   ATP [cytosol] + Butanesulfonate [extracellular space] + H2O [cytosol] -> ADP [cytosol] + Butanesulfonate [cytosol] + H+ [cytosol] + Phosphate [cytosol]
   Genes: KMI_051220-t26_1-p1 or KMI_101460-t26_1-p1 or KMI_111420-t26_1-p1

60. Phosphatidate transport via ABC system (n-C16:0, periplasm) (PA160abcppc)
   ATP [cytosol] + H2O [cytosol] + 1,2-dihexadecanoyl-sn-glycerol 3-phosphate [cytosol] -> ADP [cytosol] + H+ [cytosol] + 1,2-dihexadecanoyl-sn-glycerol 3-phosphate [extracellular space] + Phosphate [cytosol]
   Genes: KMI_030100-t26_1-p1 or KMI_101160-t26_1-p1 or KMI_111030-t26_1-p1

61. Phosphatidylglycerol transport via ABC system (n-C16:0, periplasm) (PG160abcppc)
   ATP [cytosol] + H2O [cytosol] + Phosphatidylglycerol (dihexadecanoyl, n-C16:0) [cytosol] -> ADP [cytosol] + H+ [cytosol] + Phosphatidylglycerol (dihexadecanoyl, n-C16:0) [extracellular space] + Phosphate [cytosol]
   Genes: KMI_030100-t26_1-p1 or KMI_101160-t26_1-p1 or KMI_111030-t26_1-p1

62. O16 antigen (x4) core oligosaccharide lipid A transport via ABC system (periplasm to extracellular) (O16A4COLIPAabctexc)
   ATP [cytosol] + H2O [cytosol] + (O16 antigen)x4 core oligosaccharide lipid A [extracellular space] -> ADP [cytosol] + H+ [cytosol] + (O16 antigen)x4 core oligosaccharide lipid A [cytosol] + Phosphate [cytosol]
   Genes: KMI_080020-t26_1-p1 or KMI_101460-t26_1-p1

63. Phosphatidylglycerophosphate transport via ABC system (n-C12:0, periplasm) (PGP120abcppc)
   ATP [cytosol] + H2O [cytosol] + Phosphatidylglycerophosphate (didodecanoyl, n-C12:0) [cytosol] -> ADP [cytosol] + H+ [cytosol] + Phosphatidylglycerophosphate (didodecanoyl, n-C12:0) [extracellular space] + Phosphate [cytosol]
   Genes: KMI_030100-t26_1-p1 or KMI_101160-t26_1-p1 or KMI_111030-t26_1-p1

64. Phosphatidylglycerophosphate transport via ABC system (n-C14:1, periplasm) (PGP141abcppc)
   ATP [cytosol] + H2O [cytosol] + Phosphatidylglycerophosphate (ditetradec-7-enoyl, n-C14:1) [cytosol] -> ADP [cytosol] + H+ [cytosol] + Phosphatidylglycerophosphate (ditetradec-7-enoyl, n-C14:1) [extracellular space] + Phosphate [cytosol]
   Genes: KMI_030100-t26_1-p1 or KMI_101160-t26_1-p1 or KMI_111030-t26_1-p1

65. Core oligosaccharide lipid A diphosphate transport via ABC system (periplasm to extracellular) (COLIPAPabctexc)
   ATP [cytosol] + Core oligosaccharide lipid A diphosphate [extracellular space] + H2O [cytosol] -> ADP [cytosol] + Core oligosaccharide lipid A diphosphate [cytosol] + H+ [cytosol] + Phosphate [cytosol]
   Genes: KMI_080020-t26_1-p1 or KMI_101460-t26_1-p1

66. Phosphatidate transport via ABC system (n-C16:1, periplasm) (PA161abcppc)
   ATP [cytosol] + H2O [cytosol] + 1,2-dihexadec-9-enoyl-sn-glycerol 3-phosphate [cytosol] -> ADP [cytosol] + H+ [cytosol] + 1,2-dihexadec-9-enoyl-sn-glycerol 3-phosphate [extracellular space] + Phosphate [cytosol]
   Genes: KMI_030100-t26_1-p1 or KMI_101160-t26_1-p1 or KMI_111030-t26_1-p1

67. Sulfite transport via ABC system (periplasm) (SO3abcppc)
   ATP [cytosol] + H2O [cytosol] + Sulfite [extracellular space] -> ADP [cytosol] + H+ [cytosol] + Phosphate [cytosol] + Sulfite [cytosol]
   Genes: KMI_101460-t26_1-p1

68. Phosphatidylglycerol transport via ABC system (n-C16:1, periplasm) (PG161abcppc)
   ATP [cytosol] + H2O [cytosol] + Phosphatidylglycerol (dihexadec-9-enoyl, n-C16:1) [cytosol] -> ADP [cytosol] + H+ [cytosol] + Phosphatidylglycerol (dihexadec-9-enoyl, n-C16:1) [extracellular space] + Phosphate [cytosol]
   Genes: KMI_030100-t26_1-p1 or KMI_101160-t26_1-p1 or KMI_111030-t26_1-p1

69. Phosphatidylglycerophosphate transport via ABC system (n-C16:0, periplasm) (PGP160abcppc)
   ATP [cytosol] + H2O [cytosol] + Phosphatidylglycerophosphate (dihexadecanoyl, n-C16:0) [cytosol] -> ADP [cytosol] + H+ [cytosol] + Phosphatidylglycerophosphate (dihexadecanoyl, n-C16:0) [extracellular space] + Phosphate [cytosol]
   Genes: KMI_030100-t26_1-p1 or KMI_101160-t26_1-p1 or KMI_111030-t26_1-p1

70. Phosphatidylglycerophosphate transport via ABC system (n-C18:1, periplasm) (PGP181abcppc)
   ATP [cytosol] + H2O [cytosol] + Phosphatidylglycerophosphate (dioctadec-11-enoyl, n-C18:1) [cytosol] -> ADP [cytosol] + H+ [cytosol] + Phosphatidylglycerophosphate (dioctadec-11-enoyl, n-C18:1) [extracellular space] + Phosphate [cytosol]
   Genes: KMI_030100-t26_1-p1 or KMI_101160-t26_1-p1 or KMI_111030-t26_1-p1

71. Phosphatidate transport via ABC system (n-C14:1, periplasm) (PA141abcppc)
   ATP [cytosol] + H2O [cytosol] + 1,2-ditetradec-7-enoyl-sn-glycerol 3-phosphate [cytosol] -> ADP [cytosol] + H+ [cytosol] + 1,2-ditetradec-7-enoyl-sn-glycerol 3-phosphate [extracellular space] + Phosphate [cytosol]
   Genes: KMI_030100-t26_1-p1 or KMI_101160-t26_1-p1 or KMI_111030-t26_1-p1

72. Isethionate transport via ABC system (periplasm) (ISETACabcppc)
   ATP [cytosol] + H2O [cytosol] + Isethionic acid [extracellular space] -> ADP [cytosol] + H+ [cytosol] + Isethionic acid [cytosol] + Phosphate [cytosol]
   Genes: KMI_051220-t26_1-p1 or KMI_101460-t26_1-p1 or KMI_111420-t26_1-p1

73. Tungstate transport via ABC system (periplasm) (TUNGSabcppc)
   ATP [cytosol] + H2O [cytosol] + Tungstate [extracellular space] -> ADP [cytosol] + H+ [cytosol] + Phosphate [cytosol] + Tungstate [cytosol]
   Genes: KMI_070510-t26_1-p1 or KMI_101460-t26_1-p1 or KMI_111420-t26_1-p1

74. Nitrate transport via ABC system (periplasm) (NO3abcppc)
   ATP [cytosol] + H2O [cytosol] + Nitrate [extracellular space] -> ADP [cytosol] + H+ [cytosol] + Nitrate [cytosol] + Phosphate [cytosol]
   Genes: KMI_111420-t26_1-p1

75. Phosphatidylglycerol transport via ABC system (n-C12:0, periplasm) (PG120abcppc)
   ATP [cytosol] + H2O [cytosol] + Phosphatidylglycerol (didodecanoyl, n-C12:0) [cytosol] -> ADP [cytosol] + H+ [cytosol] + Phosphatidylglycerol (didodecanoyl, n-C12:0) [extracellular space] + Phosphate [cytosol]
   Genes: KMI_030100-t26_1-p1 or KMI_101160-t26_1-p1 or KMI_111030-t26_1-p1

76. Phosphatidylglycerol transport via ABC system (n-C14:0, periplasm) (PG140abcppc)
   ATP [cytosol] + H2O [cytosol] + Phosphatidylglycerol (ditetradecanoyl, n-C14:0) [cytosol] -> ADP [cytosol] + H+ [cytosol] + Phosphatidylglycerol (ditetradecanoyl, n-C14:0) [extracellular space] + Phosphate [cytosol]
   Genes: KMI_030100-t26_1-p1 or KMI_101160-t26_1-p1 or KMI_111030-t26_1-p1

77. Phosphatidylglycerol transport via ABC system (n-C18:1, periplasm) (PG181abcppc)
   ATP [cytosol] + H2O [cytosol] + Phosphatidylglycerol (dioctadec-11-enoyl, n-C18:1) [cytosol] -> ADP [cytosol] + H+ [cytosol] + Phosphatidylglycerol (dioctadec-11-enoyl, n-C18:1) [extracellular space] + Phosphate [cytosol]
   Genes: KMI_030100-t26_1-p1 or KMI_101160-t26_1-p1 or KMI_111030-t26_1-p1

78. Sulfoacetate transport via ABC system (periplasm) (SULFACabcppc)
   ATP [cytosol] + H2O [cytosol] + Sulfoacetate [extracellular space] -> ADP [cytosol] + H+ [cytosol] + Phosphate [cytosol] + Sulfoacetate [cytosol]
   Genes: KMI_051220-t26_1-p1 or KMI_111420-t26_1-p1

79. Phosphatidylglycerophosphate transport via ABC system (n-C16:1, periplasm) (PGP161abcppc)
   ATP [cytosol] + H2O [cytosol] + Phosphatidylglycerophosphate (dihexadec-9-enoyl, n-C16:1) [cytosol] -> ADP [cytosol] + H+ [cytosol] + Phosphatidylglycerophosphate (dihexadec-9-enoyl, n-C16:1) [extracellular space] + Phosphate [cytosol]
   Genes: KMI_030100-t26_1-p1 or KMI_101160-t26_1-p1 or KMI_111030-t26_1-p1

80. Phosphatidylglycerophosphate transport via ABC system (n-C18:0, periplasm) (PGP180abcppc)
   ATP [cytosol] + H2O [cytosol] + Phosphatidylglycerophosphate (dioctadecanoyl, n-C18:0) [cytosol] -> ADP [cytosol] + H+ [cytosol] + Phosphatidylglycerophosphate (dioctadecanoyl, n-C18:0) [extracellular space] + Phosphate [cytosol]
   Genes: KMI_030100-t26_1-p1 or KMI_101160-t26_1-p1 or KMI_111030-t26_1-p1

81. Phosphoethanolamine lipid A transport via ABC system (periplasm to extracellular) (ENLIPAabctexc)
   ATP [cytosol] + Phosphoethanolamine KDO(2)-lipid (A) [extracellular space] + H2O [cytosol] -> ADP [cytosol] + Phosphoethanolamine KDO(2)-lipid (A) [cytosol] + H+ [cytosol] + Phosphate [cytosol]
   Genes: KMI_080020-t26_1-p1 or KMI_101460-t26_1-p1

82. Phosphatidate transport via ABC system (n-C12:0, periplasm) (PA120abcppc)
   ATP [cytosol] + H2O [cytosol] + 1,2-didodecanoyl-sn-glycerol 3-phosphate [cytosol] -> ADP [cytosol] + H+ [cytosol] + 1,2-didodecanoyl-sn-glycerol 3-phosphate [extracellular space] + Phosphate [cytosol]
   Genes: KMI_030100-t26_1-p1 or KMI_101160-t26_1-p1 or KMI_111030-t26_1-p1

83. Phosphatidate transport via ABC system (n-C18:0, periplasm) (PA180abcppc)
   ATP [cytosol] + H2O [cytosol] + 1,2-dioctadecanoyl-sn-glycerol 3-phosphate [cytosol] -> ADP [cytosol] + H+ [cytosol] + 1,2-dioctadecanoyl-sn-glycerol 3-phosphate [extracellular space] + Phosphate [cytosol]
   Genes: KMI_030100-t26_1-p1 or KMI_101160-t26_1-p1 or KMI_111030-t26_1-p1

84. Phosphatidate transport via ABC system (n-C18:1, periplasm) (PA181abcppc)
   ATP [cytosol] + H2O [cytosol] + 1,2-dioctadec-11-enoyl-sn-glycerol 3-phosphate [cytosol] -> ADP [cytosol] + H+ [cytosol] + 1,2-dioctadec-11-enoyl-sn-glycerol 3-phosphate [extracellular space] + Phosphate [cytosol]
   Genes: KMI_030100-t26_1-p1 or KMI_101160-t26_1-p1 or KMI_111030-t26_1-p1

85. Fatty-acid-CoA ligase (tetradecanoate transport via vectoral Co-A coupling) (FACOAL140t2ppc)
   ATP [cytosol] + CoA [cytosol] + H+ [extracellular space] + Tetradecanoate (n-C14:0) [extracellular space] -> AMP [cytosol] + H+ [cytosol] + Diphosphate [cytosol] + Tetradecanoyl-CoA (n-C14:0CoA) [cytosol]
   Genes: KMI_100830-t26_1-p1

86. Fatty-acid-CoA ligase (tetradecenoate transport via vectoral Co-A coupling) (FACOAL141t2ppc)
   ATP [cytosol] + CoA [cytosol] + H+ [extracellular space] + Tetradecenoate (n-C14:1) [extracellular space] -> AMP [cytosol] + H+ [cytosol] + Diphosphate [cytosol] + Tetradecenoyl-CoA (n-C14:1CoA) [cytosol]
   Genes: KMI_100830-t26_1-p1

87. Fatty-acid-CoA ligase (hexadecanoate transport via vectoral Co-A coupling) (FACOAL160t2ppc)
   ATP [cytosol] + CoA [cytosol] + H+ [extracellular space] + Hexadecanoate (n-C16:0) [extracellular space] -> AMP [cytosol] + H+ [cytosol] + Palmitoyl-CoA (n-C16:0CoA) [cytosol] + Diphosphate [cytosol]
   Genes: KMI_100830-t26_1-p1

88. Fatty-acid-CoA ligase (octadecenoate transport via vectoral Co-A coupling) (FACOAL181t2ppc)
   ATP [cytosol] + CoA [cytosol] + H+ [extracellular space] + Octadecenoate (n-C18:1) [extracellular space] -> AMP [cytosol] + H+ [cytosol] + Octadecenoyl-CoA (n-C18:1CoA) [cytosol] + Diphosphate [cytosol]
   Genes: KMI_100830-t26_1-p1

89. Fatty-acid-CoA ligase (hexanoate transport via vectoral Co-A coupling) (FACOAL60t2ppc)
   ATP [cytosol] + CoA [cytosol] + H+ [extracellular space] + Hexanoate (n-C6:0) [extracellular space] -> AMP [cytosol] + H+ [cytosol] + Hexanoyl-CoA (n-C6:0CoA) [cytosol] + Diphosphate [cytosol]
   Genes: KMI_100830-t26_1-p1

90. Protein_t
   protein [cytosol] -> protein [extracellular]

91. lipid3
   diacylglycerols (total) <-> 1 2 Diacyl sn glycerol didodecanoyl n C120 + 1 2 Diacyl sn glycerol ditetradecanoyl n C140 + 1 2 Diacyl sn glycerol ditetradec 7 enoyl n C141 + 1,2-Diacyl-sn-glycerol (dihexadecanoyl, n-C16:0) + 1 2 Diacyl sn glycerol dihexadec 9 enoyl n C161 + 1 2 Diacyl sn glycerol dioctadecanoyl n C180 + 1 2 Diacyl sn glycerol dioctadec 11 enoyl n C181  (cytosol)

92. dgl_prod5
   1,2-Diacyl-sn-glycerol (dihexadecanoyl, n-C16:0) -> diacyl - phosphatidylglycerol (total)  (cytosol)

93. ethanolaminephosphotransferase (ETHAPT)
   CDPethanolamine + 0.01 diacylglycerols (total) <-> CMP + H+ + 0.01 Phosphatidylethanolamine  (cytosol)

94. lipid5
   Phosphatidylethanolamine <-> Phosphatidylethanolamine (didodecanoyl, n-C12:0) + Phosphatidylethanolamine (ditetradecanoyl, n-C14:0) + Phosphatidylethanolamine (ditetradec-7-enoyl, n-C14:1) + Phosphatidylethanolamine (dihexadecanoyl, n-C16:0) + Phosphatidylethanolamine (dihexadec-9enoyl, n-C16:1) + Phosphatidylethanolamine (dioctadecanoyl, n-C18:0) + Phosphatidylethanolamine (dioctadec-11-enoyl, n-C18:1)  (cytosol)

95. Phosphatidylethanolamine transport via ABC system (n-C12:0, periplasm) (PE120abcppc)
   ATP [cytosol] + H2O [cytosol] + Phosphatidylethanolamine (didodecanoyl, n-C12:0) [cytosol] -> ADP [cytosol] + H+ [cytosol] + Phosphatidylethanolamine (didodecanoyl, n-C12:0) [extracellular space] + Phosphate [cytosol]
   Genes: KMI_030100-t26_1-p1 or KMI_101160-t26_1-p1 or KMI_111030-t26_1-p1

96. Phosphatidylethanolamine transport via ABC system (n-C14:0, periplasm) (PE140abcppc)
   ATP [cytosol] + H2O [cytosol] + Phosphatidylethanolamine (ditetradecanoyl, n-C14:0) [cytosol] -> ADP [cytosol] + H+ [cytosol] + Phosphatidylethanolamine (ditetradecanoyl, n-C14:0) [extracellular space] + Phosphate [cytosol]
   Genes: KMI_030100-t26_1-p1 or KMI_101160-t26_1-p1 or KMI_111030-t26_1-p1

97. Phosphatidylethanolamine transport via ABC system (n-C14:1, periplasm) (PE141abcppc)
   ATP [cytosol] + H2O [cytosol] + Phosphatidylethanolamine (ditetradec-7-enoyl, n-C14:1) [cytosol] -> ADP [cytosol] + H+ [cytosol] + Phosphatidylethanolamine (ditetradec-7-enoyl, n-C14:1) [extracellular space] + Phosphate [cytosol]
   Genes: KMI_030100-t26_1-p1 or KMI_101160-t26_1-p1 or KMI_111030-t26_1-p1

98. Phosphatidylethanolamine transport via ABC system (n-C16:0, periplasm) (PE160abcppc)
   ATP [cytosol] + H2O [cytosol] + Phosphatidylethanolamine (dihexadecanoyl, n-C16:0) [cytosol] -> ADP [cytosol] + H+ [cytosol] + Phosphatidylethanolamine (dihexadecanoyl, n-C16:0) [extracellular space] + Phosphate [cytosol]
   Genes: KMI_030100-t26_1-p1 or KMI_101160-t26_1-p1 or KMI_111030-t26_1-p1

99. Phosphatidylethanolamine transport via ABC system (n-C16:1, periplasm) (PE161abcppc)
   ATP [cytosol] + H2O [cytosol] + Phosphatidylethanolamine (dihexadec-9enoyl, n-C16:1) [cytosol] -> ADP [cytosol] + H+ [cytosol] + Phosphatidylethanolamine (dihexadec-9enoyl, n-C16:1) [extracellular space] + Phosphate [cytosol]
   Genes: KMI_030100-t26_1-p1 or KMI_101160-t26_1-p1 or KMI_111030-t26_1-p1

100. Phosphatidylethanolamine transport via ABC system (n-C18:0, periplasm) (PE180abcppc)
   ATP [cytosol] + H2O [cytosol] + Phosphatidylethanolamine (dioctadecanoyl, n-C18:0) [cytosol] -> ADP [cytosol] + H+ [cytosol] + Phosphatidylethanolamine (dioctadecanoyl, n-C18:0) [extracellular space] + Phosphate [cytosol]
   Genes: KMI_030100-t26_1-p1 or KMI_101160-t26_1-p1 or KMI_111030-t26_1-p1

101. Phosphatidylethanolamine transport via ABC system (n-C18:1, periplasm) (PE181abcppc)
   ATP [cytosol] + H2O [cytosol] + Phosphatidylethanolamine (dioctadec-11-enoyl, n-C18:1) [cytosol] -> ADP [cytosol] + H+ [cytosol] + Phosphatidylethanolamine (dioctadec-11-enoyl, n-C18:1) [extracellular space] + Phosphate [cytosol]
   Genes: KMI_030100-t26_1-p1 or KMI_101160-t26_1-p1 or KMI_111030-t26_1-p1

102. Facilitated diffusion (r0963)
   Folate [extracellular space] <-> Folate [cytosol]
   MetaNetX MNXR105408

103. Acetoin transport via ABC system (ACTNabc)
   R Acetoin [extracellular space] + ATP [cytosol] + H2O [cytosol] -> R Acetoin [cytosol] + ADP [cytosol] + H+ [cytosol] + Phosphate [cytosol]
   Genes: KMI_101460-t26_1-p1
   MetaNetX MNXR95424

104. Acetoin efflux  via ABC system (ACTNabc1)
   R Acetoin [cytosol] + ATP [cytosol] + H2O [cytosol] -> R Acetoin [extracellular space] + ADP [cytosol] + H+ [cytosol] + Phosphate [cytosol]
   Genes: KMI_101460-t26_1-p1
   MetaNetX MNXR95425

105. Cold lipid A transport via ABC system (periplasm to extracellular) (CLIPAabctexc)
   ATP [cytosol] + H2O [cytosol] + Cold adapted KDO(2)-lipid (A) [extracellular space] -> ADP [cytosol] + H+ [cytosol] + Cold adapted KDO(2)-lipid (A) [cytosol] + Phosphate [cytosol]
   Genes: KMI_080020-t26_1-p1 or KMI_101460-t26_1-p1

106. Lipid (cold) A transport via ABC system (periplasm) (LIPACabcppc)
   ATP [cytosol] + H2O [cytosol] + Cold adapted KDO(2)-lipid (A) [cytosol] -> ADP [cytosol] + H+ [cytosol] + Cold adapted KDO(2)-lipid (A) [extracellular space] + Phosphate [cytosol]
   Genes: KMI_030100-t26_1-p1 or KMI_101160-t26_1-p1 or KMI_111030-t26_1-p1

107. Lipid A transport via ABC system (periplasm to extracellular) (LIPAabctexc)
   ATP [cytosol] + H2O [cytosol] + KDO(2)-lipid (A) [extracellular space] -> ADP [cytosol] + H+ [cytosol] + KDO(2)-lipid (A) [cytosol] + Phosphate [cytosol]
   Genes: KMI_080020-t26_1-p1 or KMI_101460-t26_1-p1

108. Lipid A transport via ABC system (periplasm) (LIPAabcppc)
   ATP [cytosol] + H2O [cytosol] + KDO(2)-lipid (A) [cytosol] -> ADP [cytosol] + H+ [cytosol] + KDO(2)-lipid (A) [extracellular space] + Phosphate [cytosol]
   Genes: KMI_030100-t26_1-p1 or KMI_101160-t26_1-p1 or KMI_111030-t26_1-p1

109. Core oligosaccharide lipid A transport via ABC system (periplasm) (COLIPAabcppc)
   ATP [cytosol] + Core oligosaccharide lipid A [cytosol] + H2O [cytosol] -> ADP [cytosol] + Core oligosaccharide lipid A [extracellular space] + H+ [cytosol] + Phosphate [cytosol]
   Genes: KMI_030100-t26_1-p1 or KMI_101160-t26_1-p1 or KMI_111030-t26_1-p1

110. Core oligosaccharide lipid A transport via ABC system (periplasm to extracellular) (COLIPAabctexc)
   ATP [cytosol] + Core oligosaccharide lipid A [extracellular space] + H2O [cytosol] -> ADP [cytosol] + Core oligosaccharide lipid A [cytosol] + H+ [cytosol] + Phosphate [cytosol]
   Genes: KMI_080020-t26_1-p1 or KMI_101460-t26_1-p1

111. KDO(2)-lipid IV A transport via ABC system (periplasm) (K2L4Aabcppc)
   ATP [cytosol] + H2O [cytosol] + KDO(2)-lipid IV(A) [cytosol] -> ADP [cytosol] + H+ [cytosol] + KDO(2)-lipid IV(A) [extracellular space] + Phosphate [cytosol]
   Genes: KMI_030100-t26_1-p1 or KMI_101160-t26_1-p1 or KMI_111030-t26_1-p1

112. KDO(2)-lipid IV A transport via ABC system (periplasm to extracellular) (K2L4Aabctexc)
   ATP [cytosol] + H2O [cytosol] + KDO(2)-lipid IV(A) [extracellular space] -> ADP [cytosol] + H+ [cytosol] + KDO(2)-lipid IV(A) [cytosol] + Phosphate [cytosol]
   Genes: KMI_080020-t26_1-p1 or KMI_101460-t26_1-p1

Genes: KMI_111420-t26_1-p1, KMI_101460-t26_1-p1, KMI_040130-t26_1-p1, KMI_111180-t26_1-p1, KMI_030280-t26_1-p1, KMI_080020-t26_1-p1, KMI_020240-t26_1-p1, KMI_051220-t26_1-p1, KMI_081270-t26_1-p1, KMI_100960-t26_1-p1, KMI_030100-t26_1-p1, KMI_101160-t26_1-p1, KMI_111030-t26_1-p1, KMI_100830-t26_1-p1, KMI_070510-t26_1-p1, KMI_061100-t26_1-p1